Rhodosporidium toruloides-GEM_v1.3.0 (SysBioChalmers/MESBcourse): Glycolysis (part 2 of 2)
Organism: Rhodotorula toruloides NP11
170 reactions and 52 genes.
The model file names no subsystems; reactions are grouped by the subsystem or pathway that their identifiers have in BiGG, VMH, KEGG or MetaCyc, so a group may be only a fragment of its pathway.

86. Aminobutyraldehyde dehydrogenase (r_0201_EXP_1), EC 1.2.1.5
   0.0910196 prot_M7WSZ7 [cytoplasm] + 4-aminobutanal [mitochondrion] + H2O [mitochondrion] + NAD [mitochondrion] -> gamma-aminobutyrate [mitochondrion] + 2 H+ [mitochondrion] + NADH [mitochondrion]
   Genes: RHTO_02062
   Note: Included by getModelFromHomology

87. Aminobutyraldehyde dehydrogenase (r_0201_EXP_2), EC 1.2.1.5
   0.267458 prot_M7WN91 [cytoplasm] + 4-aminobutanal [mitochondrion] + H2O [mitochondrion] + NAD [mitochondrion] -> gamma-aminobutyrate [mitochondrion] + 2 H+ [mitochondrion] + NADH [mitochondrion]
   Genes: RHTO_04310
   Note: Included by getModelFromHomology

88. Aminobutyraldehyde dehydrogenase (r_0201_EXP_3), EC 1.2.1.5
   0.301792 prot_M7X6W7 [cytoplasm] + 4-aminobutanal [mitochondrion] + H2O [mitochondrion] + NAD [mitochondrion] -> gamma-aminobutyrate [mitochondrion] + 2 H+ [mitochondrion] + NADH [mitochondrion]
   Genes: RHTO_04425
   Note: Included by getModelFromHomology

89. Aminobutyraldehyde dehydrogenase (r_0201_EXP_4), EC 1.2.1.5
   0.285047 prot_M7WKL7 [cytoplasm] + 4-aminobutanal [mitochondrion] + H2O [mitochondrion] + NAD [mitochondrion] -> gamma-aminobutyrate [mitochondrion] + 2 H+ [mitochondrion] + NADH [mitochondrion]
   Genes: RHTO_05838
   Note: Included by getModelFromHomology

90. formaldehyde dehydrogenase (r_0443), EC 1.1.1.-, 1.1.1.1, 1.1.1.284
   42.2045 prot_M7XJI6 + formaldehyde + glutathione + NAD -> H+ + NADH + S-formylglutathione  (cytoplasm)
   Genes: RHTO_03559
   Note: Included by getModelFromHomology

91. glycine cleavage system (r_0501), EC 1.4.4.2, 1.8.1.4, 2.1.2.10
   0.0162134 prot_M7WR40 [cytoplasm] + 0.0361142 prot_M7X0P4 [cytoplasm] + 0.00540941 prot_M7X413 [cytoplasm] + 0.0141185 prot_M7XCY6 [cytoplasm] + L-glycine [mitochondrion] + NAD [mitochondrion] + THF [mitochondrion] -> 5,10-methylenetetrahydrofolate [mitochondrion] + ammonium [mitochondrion] + CO2 [mitochondrion] + NADH [mitochondrion]
   Genes: RHTO_02808 and RHTO_01709 and RHTO_07893 and RHTO_06925
   Note: Included by getModelFromHomology

92. hexokinase (D-fructose:ATP) (r_0533_EXP_1), EC 2.7.1.1
   8.02098 prot_M7XUZ4 + ATP + D-fructose -> ADP + D-fructose 6-phosphate + H+  (cytoplasm)
   Genes: RHTO_06072
   Note: Included by getModelFromHomology

93. glucose-6-phosphate isomerase (reversible) (r_0467_REV), EC 5.3.1.9
   0.0262021 prot_M7WNZ9 + D-fructose 6-phosphate -> D-glucose 6-phosphate  (cytoplasm)
   Genes: RHTO_04058
   Note: Included by getModelFromHomology

94. glucose-6-phosphate isomerase (r_0467), EC 5.3.1.9
   0.00615963 prot_M7WNZ9 + D-glucose 6-phosphate -> D-fructose 6-phosphate  (cytoplasm)
   Genes: RHTO_04058
   Note: Included by getModelFromHomology

95. phosphofructokinase (r_0886), EC 2.7.1.11
   0.0728883 prot_M7X6S3 + ATP + D-fructose 6-phosphate -> ADP + D-fructose 1,6-bisphosphate + H+  (cytoplasm)
   Genes: RHTO_00494
   Note: Included by getModelFromHomology

96. fructose-bisphosphatase (r_0449), EC 3.1.3.11
   0.174304 prot_M7XYF6 + D-fructose 1,6-bisphosphate + H2O -> D-fructose 6-phosphate + phosphate  (cytoplasm)
   Genes: RHTO_03046
   Note: Included by getModelFromHomology

97. fructose-bisphosphate aldolase (r_0450), EC 4.1.2.13
   0.18053 prot_M7X5F4 + D-fructose 1,6-bisphosphate -> dihydroxyacetone phosphate + glyceraldehyde 3-phosphate  (cytoplasm)
   Genes: RHTO_03043
   Note: Included by getModelFromHomology

98. D-fructose 1-phosphate D-glyceraldehyde-3-phosphate-lyase (reversible) (r_0322_REV), EC 4.1.2.13
   5822.08 prot_M7X5F4 + D-glyceraldehyde + dihydroxyacetone phosphate -> D-fructose 1-phosphate  (cytoplasm)
   Genes: RHTO_03043
   Note: Included by getModelFromHomology

99. D-fructose 1-phosphate D-glyceraldehyde-3-phosphate-lyase (r_0322), EC 4.1.2.13
   1.91516 prot_M7X5F4 + D-fructose 1-phosphate -> D-glyceraldehyde + dihydroxyacetone phosphate  (cytoplasm)
   Genes: RHTO_03043
   Note: Included by getModelFromHomology

100. fructose-bisphosphate aldolase (reversible) (r_0450_REV), EC 4.1.2.13
   5822.08 prot_M7X5F4 + dihydroxyacetone phosphate + glyceraldehyde 3-phosphate -> D-fructose 1,6-bisphosphate  (cytoplasm)
   Genes: RHTO_03043
   Note: Included by getModelFromHomology

101. sedoheptulose 1,7-bisphosphate D-glyceraldehyde-3-phosphate-lyase (reversible) (r_0990_REV), EC 4.1.2.13
   5822.08 prot_M7X5F4 + D-erythrose 4-phosphate + dihydroxyacetone phosphate -> sedoheptulose 1,7-bisphosphate  (cytoplasm)
   Genes: RHTO_03043
   Note: Included by getModelFromHomology

102. sedoheptulose 1,7-bisphosphate D-glyceraldehyde-3-phosphate-lyase (r_0990), EC 4.1.2.13
   3881.39 prot_M7X5F4 + sedoheptulose 1,7-bisphosphate -> D-erythrose 4-phosphate + dihydroxyacetone phosphate  (cytoplasm)
   Genes: RHTO_03043
   Note: Included by getModelFromHomology

103. triose-phosphate isomerase (r_1054), EC 5.3.1.1
   0.00982674 prot_M7WME7 + dihydroxyacetone phosphate -> glyceraldehyde 3-phosphate  (cytoplasm)
   Genes: RHTO_01329
   Note: Included by getModelFromHomology

104. glyceraldehyde-3-phosphate dehydrogenase (r_0486_EXP_1), EC 1.2.1.12
   glyceraldehyde 3-phosphate + NAD + phosphate -> 1,3-bisphospho-D-glycerate + H+ + NADH  (cytoplasm)
   Genes: RHTO0S_19e00408g
   Note: Included by getModelFromHomology

105. diphosphoglyceromutase (r_0356), EC 5.4.2.11
   0.00211814 prot_M7XRQ3 + 1,3-bisphospho-D-glycerate -> 2,3-bisphospho-D-glyceric acid + H+  (cytoplasm)
   Genes: RHTO_07773
   Note: Included by getModelFromHomology

106. diphosphoglyceromutase (reversible) (r_0356_REV), EC 5.4.2.11
   0.00211814 prot_M7XRQ3 + 2,3-bisphospho-D-glyceric acid + H+ -> 1,3-bisphospho-D-glycerate  (cytoplasm)
   Genes: RHTO_07773
   Note: Included by getModelFromHomology

107. glyceraldehyde-3-phosphate dehydrogenase (reversible) (r_0486_REV_EXP_1), EC 1.2.1.12
   1,3-bisphospho-D-glycerate + H+ + NADH -> glyceraldehyde 3-phosphate + NAD + phosphate  (cytoplasm)
   Genes: RHTO0S_19e00408g
   Note: Included by getModelFromHomology

108. glyceraldehyde-3-phosphate dehydrogenase (r_0486_EXP_2), EC 1.2.1.12
   0.0242113 prot_M7WNF8 + glyceraldehyde 3-phosphate + NAD + phosphate -> 1,3-bisphospho-D-glycerate + H+ + NADH  (cytoplasm)
   Genes: RHTO_01292
   Note: Included by getModelFromHomology

109. glyceraldehyde-3-phosphate dehydrogenase (reversible) (r_0486_REV_EXP_2), EC 1.2.1.12
   0.145399 prot_M7WNF8 + 1,3-bisphospho-D-glycerate + H+ + NADH -> glyceraldehyde 3-phosphate + NAD + phosphate  (cytoplasm)
   Genes: RHTO_01292
   Note: Included by getModelFromHomology

110. glyceraldehyde-3-phosphate dehydrogenase (r_0486_EXP_3), EC 1.2.1.12
   0.0230216 prot_M7WI96 + glyceraldehyde 3-phosphate + NAD + phosphate -> 1,3-bisphospho-D-glycerate + H+ + NADH  (cytoplasm)
   Genes: RHTO_03746
   Note: Included by getModelFromHomology

111. glyceraldehyde-3-phosphate dehydrogenase (reversible) (r_0486_REV_EXP_3), EC 1.2.1.12
   0.138255 prot_M7WI96 + 1,3-bisphospho-D-glycerate + H+ + NADH -> glyceraldehyde 3-phosphate + NAD + phosphate  (cytoplasm)
   Genes: RHTO_03746
   Note: Included by getModelFromHomology

112. triose-phosphate isomerase (reversible) (r_1054_REV), EC 5.3.1.1
   5.07842e-06 prot_M7WME7 + glyceraldehyde 3-phosphate -> dihydroxyacetone phosphate  (cytoplasm)
   Genes: RHTO_01329
   Note: Included by getModelFromHomology

113. phosphoglycerate kinase (r_0892_EXP_1), EC 2.7.2.3
   1,3-bisphospho-D-glycerate + ADP -> 3-phosphonato-D-glycerate(3-) + ATP  (cytoplasm)
   Genes: RHTO0S_30e00254g
   Note: Included by getModelFromHomology

114. phosphoglycerate kinase (reversible) (r_0892_REV_EXP_1), EC 2.7.2.3
   3-phosphonato-D-glycerate(3-) + ATP -> 1,3-bisphospho-D-glycerate + ADP  (cytoplasm)
   Genes: RHTO0S_30e00254g
   Note: Included by getModelFromHomology

115. phosphoglycerate kinase (r_0892_EXP_2), EC 2.7.2.3
   0.00474132 prot_M7X689 + 1,3-bisphospho-D-glycerate + ADP -> 3-phosphonato-D-glycerate(3-) + ATP  (cytoplasm)
   Genes: RHTO_00033
   Note: Included by getModelFromHomology

116. phosphoglycerate kinase (reversible) (r_0892_REV_EXP_2), EC 2.7.2.3
   0.0136287 prot_M7X689 + 3-phosphonato-D-glycerate(3-) + ATP -> 1,3-bisphospho-D-glycerate + ADP  (cytoplasm)
   Genes: RHTO_00033
   Note: Included by getModelFromHomology

117. phosphoglycerate mutase (r_0893_EXP_1), EC 5.4.2.11
   0.00222222 prot_M7XL58 + 3-phosphonato-D-glycerate(3-) -> 2-phospho-D-glyceric acid  (cytoplasm)
   Genes: RHTO_04793
   Note: Included by getModelFromHomology

118. enolase (r_0366), EC 4.2.1.11
   0.0577065 prot_M7X749 + 2-phospho-D-glyceric acid -> H2O + phosphoenolpyruvate  (cytoplasm)
   Genes: RHTO_00323
   Note: Included by getModelFromHomology

119. enolase (reversible) (r_0366_REV), EC 4.2.1.11
   0.389566 prot_M7X749 + H2O + phosphoenolpyruvate -> 2-phospho-D-glyceric acid  (cytoplasm)
   Genes: RHTO_00323
   Note: Included by getModelFromHomology

120. phosphoglycerate mutase (reversible) (r_0893_REV_EXP_1), EC 5.4.2.11
   0.00222222 prot_M7XL58 + 2-phospho-D-glyceric acid -> 3-phosphonato-D-glycerate(3-)  (cytoplasm)
   Genes: RHTO_04793
   Note: Included by getModelFromHomology

121. phosphoglycerate mutase (r_0893_EXP_2), EC 5.4.2.11
   0.00344714 prot_M7XSI3 + 3-phosphonato-D-glycerate(3-) -> 2-phospho-D-glyceric acid  (cytoplasm)
   Genes: RHTO_07535
   Note: Included by getModelFromHomology

122. phosphoglycerate mutase (reversible) (r_0893_REV_EXP_2), EC 5.4.2.11
   0.00344714 prot_M7XSI3 + 2-phospho-D-glyceric acid -> 3-phosphonato-D-glycerate(3-)  (cytoplasm)
   Genes: RHTO_07535
   Note: Included by getModelFromHomology

123. phosphoglycerate mutase (r_0893_EXP_3), EC 5.4.2.11
   0.00211814 prot_M7XRQ3 + 3-phosphonato-D-glycerate(3-) -> 2-phospho-D-glyceric acid  (cytoplasm)
   Genes: RHTO_07773
   Note: Included by getModelFromHomology

124. phosphoglycerate mutase (reversible) (r_0893_REV_EXP_3), EC 5.4.2.11
   0.00211814 prot_M7XRQ3 + 2-phospho-D-glyceric acid -> 3-phosphonato-D-glycerate(3-)  (cytoplasm)
   Genes: RHTO_07773
   Note: Included by getModelFromHomology

125. pyruvate kinase (r_0962), EC 2.7.1.40
   0.00489466 prot_M7WUI5 + ADP + H+ + phosphoenolpyruvate -> ATP + pyruvate  (cytoplasm)
   Genes: RHTO_01610
   Note: Included by getModelFromHomology

126. pyruvate decarboxylase (r_0959), EC 4.1.1.-, 4.1.1.1, 4.1.1.43, 4.1.1.74
   0.0426446 prot_M7X6G2 + H+ + pyruvate -> acetaldehyde + CO2  (cytoplasm)
   Genes: RHTO_00098
   Note: Included by getModelFromHomology

127. acetaldehyde condensation (r_0095), EC 4.1.1.-, 4.1.1.1, 4.1.1.43, 4.1.1.74
   4.67523 prot_M7X6G2 + 2 acetaldehyde -> (R)-acetoin  (cytoplasm)
   Genes: RHTO_00098
   Note: Included by getModelFromHomology

128. pyruvate decarboxylase (acetoin-forming) (r_0960), EC 4.1.1.-, 4.1.1.1, 4.1.1.43, 4.1.1.74
   0.0426446 prot_M7X6G2 + acetaldehyde + H+ + pyruvate -> (R)-acetoin + CO2  (cytoplasm)
   Genes: RHTO_00098
   Note: Included by getModelFromHomology

129. alcohol dehydrogenase, (acetaldehyde to ethanol) (r_2115_EXP_1), EC 1.1.1.1
   0.00303373 prot_M7XN51 + acetaldehyde + H+ + NADH -> ethanol + NAD  (cytoplasm)
   Genes: RHTO_03062
   Note: Included by getModelFromHomology

130. alcohol dehydrogenase (ethanol to acetaldehyde) (r_0163), EC 1.1.1.1
   0.00353935 prot_M7XN51 + ethanol + NAD -> acetaldehyde + H+ + NADH  (cytoplasm)
   Genes: RHTO_03062
   Note: Included by getModelFromHomology

131. alcohol dehydrogenase, (acetaldehyde to ethanol) (r_2115_EXP_2), EC 1.1.1.1
   0.00304413 prot_M7X5K1 + acetaldehyde + H+ + NADH -> ethanol + NAD  (cytoplasm)
   Genes: RHTO_03098
   Note: Included by getModelFromHomology

132. acetaldehyde dehydrogenase (r_2116_EXP_1), EC 1.2.1.3
   acetaldehyde + H2O + NAD -> acetate + H+ + NADH  (cytoplasm)
   Genes: RHTO0S_21e01882g
   Note: Included by getModelFromHomology

133. acetaldehyde dehydrogenase (r_2116_EXP_2), EC 1.2.1.3
   0.0910196 prot_M7WSZ7 + acetaldehyde + H2O + NAD -> acetate + H+ + NADH  (cytoplasm)
   Genes: RHTO_02062
   Note: Included by getModelFromHomology

134. acetaldehyde dehydrogenase (r_2116_EXP_3), EC 1.2.1.3
   0.0590637 prot_M7WN91 + acetaldehyde + H2O + NAD -> acetate + H+ + NADH  (cytoplasm)
   Genes: RHTO_04310
   Note: Included by getModelFromHomology

135. acetaldehyde dehydrogenase (r_2116_EXP_4), EC 1.2.1.3
   0.0666458 prot_M7X6W7 + acetaldehyde + H2O + NAD -> acetate + H+ + NADH  (cytoplasm)
   Genes: RHTO_04425
   Note: Included by getModelFromHomology

136. acetaldehyde dehydrogenase (r_2116_EXP_5), EC 1.2.1.3
   0.0641111 prot_M7WLP6 + acetaldehyde + H2O + NAD -> acetate + H+ + NADH  (cytoplasm)
   Genes: RHTO_05680
   Note: Included by getModelFromHomology

137. acetaldehyde dehydrogenase (r_2116_EXP_6), EC 1.2.1.3
   0.0629479 prot_M7WKL7 + acetaldehyde + H2O + NAD -> acetate + H+ + NADH  (cytoplasm)
   Genes: RHTO_05838
   Note: Included by getModelFromHomology

138. sedoheptulose bisphosphatase (r_2126), EC 3.1.3.37
   1.76012 prot_M7X3G0 + sedoheptulose 1,7-bisphosphate -> phosphate + sedoheptulose 7-phosphate  (cytoplasm)
   Genes: RHTO_05036
   Note: Included by getModelFromHomology

139. phosphofructokinase (s7p) (r_0887), EC 2.7.1.11
   0.0728883 prot_M7X6S3 + ATP + sedoheptulose 7-phosphate -> ADP + H+ + sedoheptulose 1,7-bisphosphate  (cytoplasm)
   Genes: RHTO_00494
   Note: Included by getModelFromHomology

140. phosphoglucomutase (r_0888), EC 5.4.2.2
   0.042389 prot_M7WYL9 + D-glucose 6-phosphate -> D-glucose 1-phosphate  (cytoplasm)
   Genes: RHTO_07820
   Note: Included by getModelFromHomology

141. phosphoglucomutase (reversible) (r_0888_REV), EC 5.4.2.2
   0.042389 prot_M7WYL9 + D-glucose 1-phosphate -> D-glucose 6-phosphate  (cytoplasm)
   Genes: RHTO_07820
   Note: Included by getModelFromHomology

142. hexokinase (D-fructose:ATP) (r_0533_EXP_2), EC 2.7.1.1
   1.28815 prot_M7X0J8 + ATP + D-fructose -> ADP + D-fructose 6-phosphate + H+  (cytoplasm)
   Genes: RHTO_06870
   Note: Included by getModelFromHomology

143. hexokinase (D-glucose:ATP) (r_0534_EXP_1), EC 2.7.1.1, 2.7.1.2
   6.66386 prot_M7XUZ4 + ATP + D-glucose -> ADP + D-glucose 6-phosphate + H+  (cytoplasm)
   Genes: RHTO_06072
   Note: Included by getModelFromHomology

144. hexokinase (D-glucose:ATP) (r_0534_EXP_2), EC 2.7.1.1, 2.7.1.2
   0.154096 prot_M7X0J8 + ATP + D-glucose -> ADP + D-glucose 6-phosphate + H+  (cytoplasm)
   Genes: RHTO_06870
   Note: Included by getModelFromHomology

145. hexokinase (D-mannose:ATP) (r_0535_EXP_1), EC 2.7.1.1
   6.66386 prot_M7XUZ4 + ATP + D-mannose -> ADP + D-mannose 6-phosphate + H+  (cytoplasm)
   Genes: RHTO_06072
   Note: Included by getModelFromHomology

146. hexokinase (D-mannose:ATP) (r_0535_EXP_2), EC 2.7.1.1
   1.54096 prot_M7X0J8 + ATP + D-mannose -> ADP + D-mannose 6-phosphate + H+  (cytoplasm)
   Genes: RHTO_06870
   Note: Included by getModelFromHomology

147. indole-3-pyruvate decarboxylase (r_0567), EC 4.1.1.-, 4.1.1.1, 4.1.1.43, 4.1.1.74
   3.83801 prot_M7X6G2 + H+ + indole-3-pyruvate -> CO2 + indol-3-ylacetaldehyde  (cytoplasm)
   Genes: RHTO_00098
   Note: Included by getModelFromHomology

148. aldehyde dehydrogenase (tryptophol, NAD) (r_0186_EXP_1), EC 1.1.1.-, 1.1.1.1, 1.1.1.284
   0.00645082 prot_M7XN51 + H+ + indol-3-ylacetaldehyde + NADH -> NAD + tryptophol  (cytoplasm)
   Genes: RHTO_03062
   Note: Included by getModelFromHomology

149. aldehyde dehydrogenase (tryptophol, NAD) (r_0186_EXP_2), EC 1.1.1.-, 1.1.1.1, 1.1.1.284
   0.00647293 prot_M7X5K1 + H+ + indol-3-ylacetaldehyde + NADH -> NAD + tryptophol  (cytoplasm)
   Genes: RHTO_03098
   Note: Included by getModelFromHomology

150. aldehyde dehydrogenase (tryptophol, NAD) (r_0186_EXP_3), EC 1.1.1.-, 1.1.1.1, 1.1.1.284
   0.326626 prot_M7XJI6 + H+ + indol-3-ylacetaldehyde + NADH -> NAD + tryptophol  (cytoplasm)
   Genes: RHTO_03559
   Note: Included by getModelFromHomology

151. phosphoenolpyruvate carboxykinase (r_0884), EC 4.1.1.49
   0.451681 prot_M7XSC4 + ATP + oxaloacetate -> ADP + CO2 + phosphoenolpyruvate  (cytoplasm)
   Genes: RHTO_07480
   Note: Included by getModelFromHomology

152. pyruvate dehydrogenase (r_0961), EC 1.2.4.1, 1.8.1.4, 2.3.1.12
   0.035072 prot_M7WIG9 [cytoplasm] + 0.0299914 prot_M7WR40 [cytoplasm] + 0.0272148 prot_M7WTI0 [cytoplasm] + 0.024549 prot_M7WZJ7 [cytoplasm] + 0.0188037 prot_M7XMA7 [cytoplasm] + CoA [mitochondrion] + NAD [mitochondrion] + pyruvate [mitochondrion] -> acetyl-CoA [mitochondrion] + CO2 [mitochondrion] + NADH [mitochondrion]
   Genes: RHTO_07250 and RHTO_01852 and RHTO_07893 and RHTO_01754 and RHTO_03543
   Note: Included by getModelFromHomology

153. tetrahydrofolate aminomethyltransferase (r_1030), EC 1.4.4.2, 1.8.1.4, 2.1.2.10
   0.0162134 prot_M7WR40 [cytoplasm] + 0.0361142 prot_M7X0P4 [cytoplasm] + 0.00540941 prot_M7X413 [cytoplasm] + 0.0141185 prot_M7XCY6 [cytoplasm] + 5,10-methenyl-THF [mitochondrion] + H2O [mitochondrion] -> 5-formyltetrahydrofolic acid [mitochondrion] + H+ [mitochondrion]
   Genes: RHTO_02808 and RHTO_01709 and RHTO_07893 and RHTO_06925
   Note: Included by getModelFromHomology

154. glycine-cleavage complex (lipoamide) (r_0504), EC 1.4.4.2, 1.8.1.4, 2.1.2.10
   0.0224589 prot_M7WR40 [cytoplasm] + 0.0500257 prot_M7X0P4 [cytoplasm] + 0.00749315 prot_M7X413 [cytoplasm] + 0.019557 prot_M7XCY6 [cytoplasm] + H+ [mitochondrion] + L-glycine [mitochondrion] + lipoamide [mitochondrion] -> CO2 [mitochondrion] + S(8)-aminomethyldihydrolipoamide [mitochondrion]
   Genes: RHTO_02808 and RHTO_01709 and RHTO_07893 and RHTO_06925
   Note: Included by getModelFromHomology

155. glycine-cleavage system (lipoamide) (r_0509), EC 1.4.4.2, 1.8.1.4, 2.1.2.10
   0.0162134 prot_M7WR40 [cytoplasm] + 0.0361142 prot_M7X0P4 [cytoplasm] + 0.00540941 prot_M7X413 [cytoplasm] + 0.0141185 prot_M7XCY6 [cytoplasm] + S(8)-aminomethyldihydrolipoamide [mitochondrion] + THF [mitochondrion] -> 5,10-methylenetetrahydrofolate [mitochondrion] + ammonium [mitochondrion] + dihydrolipoamide [mitochondrion]
   Genes: RHTO_02808 and RHTO_01709 and RHTO_07893 and RHTO_06925
   Note: Included by getModelFromHomology

156. glycine-cleavage complex (lipoamide) (r_0505_EXP_1), EC 1.2.4.2, 1.4.4.2, 1.8.1.4, 2.1.2.10, 2.3.1.61
   0.0157487 prot_M7WKF8 [cytoplasm] + 0.0331856 prot_M7WPA9 [cytoplasm] + 0.0162134 prot_M7WR40 [cytoplasm] + dihydrolipoamide [mitochondrion] + NAD [mitochondrion] -> H+ [mitochondrion] + lipoamide [mitochondrion] + NADH [mitochondrion]
   Genes: RHTO_02312 and RHTO_07893 and RHTO_04225
   Note: Included by getModelFromHomology

157. oxoglutarate dehydrogenase (lipoamide) (r_0832), EC 1.2.4.2, 1.8.1.4, 2.3.1.61
   0.0218152 prot_M7WKF8 [cytoplasm] + 0.0224589 prot_M7WR40 [cytoplasm] + 0.0490502 prot_M7XGI7 [cytoplasm] + 2-oxoglutarate [mitochondrion] + H+ [mitochondrion] + lipoamide [mitochondrion] -> CO2 [mitochondrion] + S(8)-succinyldihydrolipoamide [mitochondrion]
   Genes: RHTO_02312 and RHTO_07893 and RHTO_07860
   Note: Included by getModelFromHomology

158. oxoglutarate dehydrogenase (dihydrolipoamide S-succinyltransferase) (r_0831), EC 1.2.4.2, 1.8.1.4, 2.3.1.61
   0.153208 prot_M7WKF8 [cytoplasm] + 0.157729 prot_M7WR40 [cytoplasm] + 0.344479 prot_M7XGI7 [cytoplasm] + CoA [mitochondrion] + S(8)-succinyldihydrolipoamide [mitochondrion] -> dihydrolipoamide [mitochondrion] + succinyl-CoA [mitochondrion]
   Genes: RHTO_02312 and RHTO_07893 and RHTO_07860
   Note: Included by getModelFromHomology

159. glycine-cleavage complex (lipoamide) (r_0505_EXP_2), EC 1.2.4.2, 1.4.4.2, 1.8.1.4, 2.1.2.10, 2.3.1.61
   0.0157487 prot_M7WKF8 [cytoplasm] + 0.0162134 prot_M7WR40 [cytoplasm] + 0.03541 prot_M7XGI7 [cytoplasm] + dihydrolipoamide [mitochondrion] + NAD [mitochondrion] -> H+ [mitochondrion] + lipoamide [mitochondrion] + NADH [mitochondrion]
   Genes: RHTO_02312 and RHTO_07893 and RHTO_07860
   Note: Included by getModelFromHomology

160. glycine-cleavage complex (lipoamide) (r_0505_EXP_3), EC 1.2.4.2, 1.4.4.2, 1.8.1.4, 2.1.2.10, 2.3.1.61
   0.0162134 prot_M7WR40 [cytoplasm] + 0.0361142 prot_M7X0P4 [cytoplasm] + 0.00540941 prot_M7X413 [cytoplasm] + 0.0141185 prot_M7XCY6 [cytoplasm] + dihydrolipoamide [mitochondrion] + NAD [mitochondrion] -> H+ [mitochondrion] + lipoamide [mitochondrion] + NADH [mitochondrion]
   Genes: RHTO_02808 and RHTO_01709 and RHTO_07893 and RHTO_06925
   Note: Included by getModelFromHomology

161. glycine-cleavage complex (lipoamide) (r_0505_EXP_4), EC 1.2.4.2, 1.4.4.2, 1.8.1.4, 2.1.2.10, 2.3.1.61
   23.2419 prot_M7XGI7 [cytoplasm] + dihydrolipoamide [mitochondrion] + NAD [mitochondrion] -> H+ [mitochondrion] + lipoamide [mitochondrion] + NADH [mitochondrion]
   Genes: RHTO_07860
   Note: Included by getModelFromHomology

162. glycine-cleavage complex (lipoylprotein) (r_0506), EC 1.4.4.2, 1.8.1.4, 2.1.2.10
   0.0162134 prot_M7WR40 [cytoplasm] + 0.0361142 prot_M7X0P4 [cytoplasm] + 0.00540941 prot_M7X413 [cytoplasm] + 0.0141185 prot_M7XCY6 [cytoplasm] + H+ [mitochondrion] + L-glycine [mitochondrion] + lipoylprotein [mitochondrion] -> CO2 [mitochondrion] + S(8)-aminomethyldihydrolipoylprotein [mitochondrion]
   Genes: RHTO_02808 and RHTO_01709 and RHTO_07893 and RHTO_06925
   Note: Included by getModelFromHomology

163. glycine-cleavage complex (lipoylprotein) (r_0507), EC 1.4.4.2, 1.8.1.4, 2.1.2.10
   0.0162134 prot_M7WR40 [cytoplasm] + 0.0361142 prot_M7X0P4 [cytoplasm] + 0.00540941 prot_M7X413 [cytoplasm] + 0.0141185 prot_M7XCY6 [cytoplasm] + S(8)-aminomethyldihydrolipoylprotein [mitochondrion] + THF [mitochondrion] -> 5,10-methylenetetrahydrofolate [mitochondrion] + ammonium [mitochondrion] + dihydrolipoylprotein [mitochondrion]
   Genes: RHTO_02808 and RHTO_01709 and RHTO_07893 and RHTO_06925
   Note: Included by getModelFromHomology

164. glycine-cleavage complex (lipoylprotein) (r_0508), EC 1.4.4.2, 1.8.1.4, 2.1.2.10
   0.0162134 prot_M7WR40 [cytoplasm] + 0.0361142 prot_M7X0P4 [cytoplasm] + 0.00540941 prot_M7X413 [cytoplasm] + 0.0141185 prot_M7XCY6 [cytoplasm] + dihydrolipoylprotein [mitochondrion] + NAD [mitochondrion] -> H+ [mitochondrion] + lipoylprotein [mitochondrion] + NADH [mitochondrion]
   Genes: RHTO_02808 and RHTO_01709 and RHTO_07893 and RHTO_06925
   Note: Included by getModelFromHomology

165. phosphopentomutase (r_0907_EXP_1), EC 5.4.2.2, 5.4.2.7
   0.0461635 prot_M7WTV5 + alpha-D-ribose 1-phosphate(2-) -> ribose-5-phosphate  (cytoplasm)
   Genes: RHTO_01766
   Note: Included by getModelFromHomology

166. phosphopentomutase (reversible) (r_0907_REV_EXP_1), EC 5.4.2.2, 5.4.2.7
   0.0461635 prot_M7WTV5 + ribose-5-phosphate -> alpha-D-ribose 1-phosphate(2-)  (cytoplasm)
   Genes: RHTO_01766
   Note: Included by getModelFromHomology

167. phosphopentomutase (r_0907_EXP_2), EC 5.4.2.2, 5.4.2.7
   0.042389 prot_M7WYL9 + alpha-D-ribose 1-phosphate(2-) -> ribose-5-phosphate  (cytoplasm)
   Genes: RHTO_07820
   Note: Included by getModelFromHomology

168. phosphopentomutase (reversible) (r_0907_REV_EXP_2), EC 5.4.2.2, 5.4.2.7
   0.042389 prot_M7WYL9 + ribose-5-phosphate -> alpha-D-ribose 1-phosphate(2-)  (cytoplasm)
   Genes: RHTO_07820
   Note: Included by getModelFromHomology

169. UDPglucose 4-epimerase (r_1070), EC 5.1.3.2, 5.1.3.3
   0.0092348 prot_M7Y042 + UDP-D-glucose -> UDP-D-galactose  (cytoplasm)
   Genes: RHTO_00391
   Note: Included by getModelFromHomology

170. UDPglucose 4-epimerase (reversible) (r_1070_REV), EC 5.1.3.2, 5.1.3.3
   0.0092348 prot_M7Y042 + UDP-D-galactose -> UDP-D-glucose  (cytoplasm)
   Genes: RHTO_00391
   Note: Included by getModelFromHomology